2702.424 (emmamglass/bacterialvaginosis_interactions): Folate biosynthesis
Organism: Gardnerella vaginalis
4 reactions and 3 genes.
The model file names no subsystems; reactions are grouped by the subsystem or pathway that their identifiers have in BiGG, VMH, KEGG or MetaCyc, so a group may be only a fragment of its pathway.
The model names genes by KEGG entries, such as rha:RHA1_ro06665. These are probably homologs, not this organism's own genes.

1. Aminodeoxychorismate Synthase, EC 2.6.1.85
   L-Glutamine + Chorismate ⇌ ADC + L-Glutamate  (cytosol)
   Genes: rha:RHA1_ro06665

2. 7,8-dihydrofolate synthetase, EC 6.3.2.12, 6.3.2.17
   Dihydropteroate + ATP + L-Glutamate → Dihydrofolate + ADP + Phosphate + H+  (cytosol)
   Genes: gva:HMPREF0424_0464

3. Dihydroneopterin Aldolase, EC 4.1.2.25
   Dihydroneopterin ⇌ Glycolaldehyde + 6-hydroxymethyl dihydropterin  (cytosol)
   Genes: gvg:HMPREF0421_20443

4. 2-amino-4-hydroxy-6-hydroxymethyldihydropteridine diphosphokinase, EC 2.7.6.3
   6-hydroxymethyl dihydropterin + ATP ⇌ 2-Amino-4-hydroxy-6-hydroxymethyl-7-8-dihydropteridinediphosphate + AMP + 2 H+  (cytosol)
   Genes: gvg:HMPREF0421_20443